A KEGG organism pathway
Organism: Billgrantia sulfidoxydans (Prokaryotes > Bacteria > other Gammaproteobacteria > Billgrantia)
Derived from the reference map by orthology, which does not show that the pathway is active here.

Reaction sequence 1
(1) Pyruvate => (S)-2-Acetolactate. (S)-2-Acetolactate + CO2 <=> 2 Pyruvate (R00226, EC 2.2.1.6). Catalysed by acetolactate synthase I/II/III large subunit: HNO51_10005, HNO51_18475; acetolactate synthase I/III small subunit: ilvN (HNO51_18470).
(2) (S)-2-Acetolactate <=> 3-Hydroxy-3-methyl-2-oxobutanoic acid (R05071, EC 1.1.1.86). Catalysed by ketol-acid reductoisomerase: ilvC (HNO51_18460).
(3) 3-Hydroxy-3-methyl-2-oxobutanoic acid => (R)-2,3-Dihydroxy-3-methylbutanoate. (R)-2,3-Dihydroxy-3-methylbutanoate + NADP+ <=> 3-Hydroxy-3-methyl-2-oxobutanoic acid + NADPH + H+ (R04440, EC 1.1.1.86). Catalysed by ketol-acid reductoisomerase: ilvC.
Alternative to steps 2-3: (S)-2-Acetolactate => (R)-2,3-Dihydroxy-3-methylbutanoate. (R)-2,3-Dihydroxy-3-methylbutanoate + NADP+ <=> (S)-2-Acetolactate + NADPH + H+ (R04439, EC 1.1.1.86). Catalysed by ketol-acid reductoisomerase: ilvC.
(4) (R)-2,3-Dihydroxy-3-methylbutanoate => 3-Methyl-2-oxobutanoic acid. (R)-2,3-Dihydroxy-3-methylbutanoate <=> 3-Methyl-2-oxobutanoic acid + H2O (R04441, EC 4.2.1.9). Catalysed by dihydroxy-acid dehydratase: ilvD (HNO51_15230).
(5) 3-Methyl-2-oxobutanoic acid <=> L-Valine. L-Valine + 2-Oxoglutarate <=> 3-Methyl-2-oxobutanoic acid + L-Glutamate (R01214, EC 2.6.1.42). Catalysed by branched-chain amino acid aminotransferase: HNO51_09105, HNO51_17865.
(6) New starting compound: 2-Oxobutanoate => (S)-2-Aceto-2-hydroxybutanoate. Pyruvate + 2-Oxobutanoate <=> (S)-2-Aceto-2-hydroxybutanoate + CO2 (R08648, EC 2.2.1.6). Catalysed by acetolactate synthase I/II/III large subunit: HNO51_10005, HNO51_18475; acetolactate synthase I/III small subunit: ilvN.
(7) (S)-2-Aceto-2-hydroxybutanoate <=> (R)-3-Hydroxy-3-methyl-2-oxopentanoate (R05069, EC 1.1.1.86). Catalysed by ketol-acid reductoisomerase: ilvC.
(8) (R)-3-Hydroxy-3-methyl-2-oxopentanoate => (R)-2,3-Dihydroxy-3-methylpentanoate. (R)-2,3-Dihydroxy-3-methylpentanoate + NADP+ <=> (R)-3-Hydroxy-3-methyl-2-oxopentanoate + NADPH + H+ (R05068, EC 1.1.1.86). Catalysed by ketol-acid reductoisomerase: ilvC.
(9) (R)-2,3-Dihydroxy-3-methylpentanoate => (S)-3-Methyl-2-oxopentanoic acid. (R)-2,3-Dihydroxy-3-methylpentanoate <=> (S)-3-Methyl-2-oxopentanoic acid + H2O (R05070, EC 4.2.1.9). Catalysed by dihydroxy-acid dehydratase: ilvD.
(10) (S)-3-Methyl-2-oxopentanoic acid <=> L-Isoleucine. L-Isoleucine + 2-Oxoglutarate <=> (S)-3-Methyl-2-oxopentanoic acid + L-Glutamate (R02199, EC 2.6.1.42). Catalysed by branched-chain amino acid aminotransferase: HNO51_09105, HNO51_17865.

Reaction sequence 2
(1) L-Aspartate => 4-Phospho-L-aspartate. ATP + L-Aspartate <=> ADP + 4-Phospho-L-aspartate (R00480, EC 2.7.2.4). Catalysed by aspartate kinase: HNO51_02825, HNO51_19860.
(2) 4-Phospho-L-aspartate => L-Aspartate 4-semialdehyde. L-Aspartate 4-semialdehyde + Orthophosphate + NADP+ <=> 4-Phospho-L-aspartate + NADPH + H+ (R02291, EC 1.2.1.11). Catalysed by aspartate-semialdehyde dehydrogenase: asd (HNO51_12655).
(3) L-Aspartate 4-semialdehyde => (2S,4S)-4-Hydroxy-2,3,4,5-tetrahydrodipicolinate. L-Aspartate 4-semialdehyde + Pyruvate <=> (2S,4S)-4-Hydroxy-2,3,4,5-tetrahydrodipicolinate + H2O (R10147, EC 4.3.3.7). Catalysed by 4-hydroxy-tetrahydrodipicolinate synthase: dapA (HNO51_01345), HNO51_04225.
(4) (2S,4S)-4-Hydroxy-2,3,4,5-tetrahydrodipicolinate => 2,3,4,5-Tetrahydrodipicolinate. 2,3,4,5-Tetrahydrodipicolinate + NAD+ + H2O <=> (2S,4S)-4-Hydroxy-2,3,4,5-tetrahydrodipicolinate + NADH + H+ (R04198, EC 1.17.1.8). Catalysed by 4-hydroxy-tetrahydrodipicolinate reductase: dapB (HNO51_19770). Alternatively: 2,3,4,5-Tetrahydrodipicolinate + NADP+ + H2O <=> (2S,4S)-4-Hydroxy-2,3,4,5-tetrahydrodipicolinate + NADPH + H+ (R04199, EC 1.17.1.8). Catalysed by 4-hydroxy-tetrahydrodipicolinate reductase: dapB.
(5) 2,3,4,5-Tetrahydrodipicolinate => N-Succinyl-2-L-amino-6-oxoheptanedioate. Succinyl-CoA + 2,3,4,5-Tetrahydrodipicolinate + H2O <=> CoA + N-Succinyl-2-L-amino-6-oxoheptanedioate (R04365, EC 2.3.1.117). Catalysed by 2,3,4,5-tetrahydropyridine-2,6-dicarboxylate N-succinyltransferase: dapD (HNO51_02475).
(6) N-Succinyl-2-L-amino-6-oxoheptanedioate => N-Succinyl-LL-2,6-diaminoheptanedioate. N-Succinyl-LL-2,6-diaminoheptanedioate + 2-Oxoglutarate <=> N-Succinyl-2-L-amino-6-oxoheptanedioate + L-Glutamate (R04475, EC 2.6.1.17). Catalysed by acetylornithine/N-succinyldiaminopimelate aminotransferase: HNO51_17415; N-succinyldiaminopimelate aminotransferase: dapC (HNO51_02485).
(7) N-Succinyl-LL-2,6-diaminoheptanedioate => LL-2,6-Diaminoheptanedioate. N-Succinyl-LL-2,6-diaminoheptanedioate + H2O <=> Succinate + LL-2,6-Diaminoheptanedioate (R02734, EC 3.5.1.18). Catalysed by succinyl-diaminopimelate desuccinylase: dapE (HNO51_02470).
(8) LL-2,6-Diaminoheptanedioate <=> meso-2,6-Diaminoheptanedioate (R02735, EC 5.1.1.7). Catalysed by diaminopimelate epimerase: dapF (HNO51_19950).
(9) meso-2,6-Diaminoheptanedioate => L-Lysine. meso-2,6-Diaminoheptanedioate <=> L-Lysine + CO2 (R00451, EC 4.1.1.20). Catalysed by diaminopimelate decarboxylase: lysA (HNO51_19945).

Reaction sequence 3
(1) 5-Phospho-alpha-D-ribose 1-diphosphate => 1-(5-Phospho-D-ribosyl)-ATP. 1-(5-Phospho-D-ribosyl)-ATP + Diphosphate <=> ATP + 5-Phospho-alpha-D-ribose 1-diphosphate (R01071, EC 2.4.2.17). Catalysed by ATP phosphoribosyltransferase: HNO51_13225; ATP phosphoribosyltransferase regulatory subunit: HNO51_14555.
(2) 1-(5-Phospho-D-ribosyl)-ATP => Phosphoribosyl-AMP. 1-(5-Phospho-D-ribosyl)-ATP + H2O <=> Phosphoribosyl-AMP + Diphosphate (R04035, EC 3.6.1.31). Catalysed by phosphoribosyl-ATP pyrophosphohydrolase: HNO51_02655.
(3) Phosphoribosyl-AMP => 5-(5-Phospho-D-ribosylaminoformimino)-1-(5-phosphoribosyl)-imidazole-4-carboxamide. Phosphoribosyl-AMP + H2O <=> 5-(5-Phospho-D-ribosylaminoformimino)-1-(5-phosphoribosyl)-imidazole-4-carboxamide (R04037, EC 3.5.4.19). Catalysed by phosphoribosyl-AMP cyclohydrolase: hisI (HNO51_10640).
(4) 5-(5-Phospho-D-ribosylaminoformimino)-1-(5-phosphoribosyl)-imidazole-4-carboxamide <=> N-(5'-Phospho-D-1'-ribulosylformimino)-5-amino-1-(5''-phospho-D-ribosyl)-4-imidazolecarboxamide (R04640, EC 5.3.1.16). Catalysed by phosphoribosylformimino-5-aminoimidazole carboxamide ribotide isomerase: hisA (HNO51_19460).
(5) N-(5'-Phospho-D-1'-ribulosylformimino)-5-amino-1-(5''-phospho-D-ribosyl)-4-imidazolecarboxamide => D-erythro-1-(Imidazol-4-yl)glycerol 3-phosphate. N-(5'-Phospho-D-1'-ribulosylformimino)-5-amino-1-(5''-phospho-D-ribosyl)-4-imidazolecarboxamide + L-Glutamine <=> D-erythro-1-(Imidazol-4-yl)glycerol 3-phosphate + 1-(5'-Phosphoribosyl)-5-amino-4-imidazolecarboxamide + L-Glutamate (R04558, EC 4.3.2.10). Catalysed by imidazole glycerol-phosphate synthase subunit HisF: hisF (HNO51_19465); imidazole glycerol-phosphate synthase subunit HisH: hisH (HNO51_19455).
(6) D-erythro-1-(Imidazol-4-yl)glycerol 3-phosphate => 3-(Imidazol-4-yl)-2-oxopropyl phosphate. D-erythro-1-(Imidazol-4-yl)glycerol 3-phosphate <=> 3-(Imidazol-4-yl)-2-oxopropyl phosphate + H2O (R03457, EC 4.2.1.19). Catalysed by imidazoleglycerol-phosphate dehydratase: hisB (HNO51_19450).
(7) 3-(Imidazol-4-yl)-2-oxopropyl phosphate => L-Histidinol phosphate. L-Histidinol phosphate + 2-Oxoglutarate <=> 3-(Imidazol-4-yl)-2-oxopropyl phosphate + L-Glutamate (R03243, EC 2.6.1.9). Catalysed by histidinol-phosphate aminotransferase: HNO51_10025, HNO51_19515.
(8) L-Histidinol phosphate => L-Histidinol. L-Histidinol phosphate + H2O <=> L-Histidinol + Orthophosphate (R03013, EC 3.1.3.15). Catalysed by histidinol-phosphatase: HNO51_15075.
(9) L-Histidinol => L-Histidinal. L-Histidinol + NAD+ <=> L-Histidinal + NADH + H+ (R03012, EC 1.1.1.23). Catalysed by histidinol dehydrogenase: hisD (HNO51_13220).
(10) L-Histidinal => L-Histidine. L-Histidinal + H2O + NAD+ <=> L-Histidine + NADH + H+ (R01163, EC 1.1.1.23). Catalysed by histidinol dehydrogenase: hisD.

Reaction sequence 4
(1) Phosphoenolpyruvate + D-Erythrose 4-phosphate => 2-Dehydro-3-deoxy-D-arabino-heptonate 7-phosphate. Phosphoenolpyruvate + D-Erythrose 4-phosphate + H2O <=> 2-Dehydro-3-deoxy-D-arabino-heptonate 7-phosphate + Orthophosphate (R01826, EC 2.5.1.54). Catalysed by 3-deoxy-7-phosphoheptulonate synthase: HNO51_02620, HNO51_07815.
(2) 2-Dehydro-3-deoxy-D-arabino-heptonate 7-phosphate => 3-Dehydroquinate. 2-Dehydro-3-deoxy-D-arabino-heptonate 7-phosphate <=> 3-Dehydroquinate + Orthophosphate (R03083, EC 4.2.3.4). Catalysed by 3-dehydroquinate synthase: aroB (HNO51_02755).
(3) 3-Dehydroquinate => 3-Dehydroshikimate. 3-Dehydroquinate <=> 3-Dehydroshikimate + H2O (R03084, EC 4.2.1.10). Catalysed by 3-dehydroquinate dehydratase II: aroQ (HNO51_19195).
(4) 3-Dehydroshikimate => Shikimate. Shikimate + NADP+ <=> 3-Dehydroshikimate + NADPH + H+ (R02413, EC 1.1.1.25). Catalysed by shikimate dehydrogenase: aroE (HNO51_17705).
(5) Shikimate => Shikimate 3-phosphate. ATP + Shikimate <=> ADP + Shikimate 3-phosphate (R02412, EC 2.7.1.71). Catalysed by shikimate kinase: aroK (HNO51_02750).
(6) Shikimate 3-phosphate => 5-O-(1-Carboxyvinyl)-3-phosphoshikimate. Phosphoenolpyruvate + Shikimate 3-phosphate <=> Orthophosphate + 5-O-(1-Carboxyvinyl)-3-phosphoshikimate (R03460, EC 2.5.1.19). Catalysed by cyclohexadieny/prephenate dehydrogenase / 3-phosphoshikimate 1-carboxyvinyltransferase: HNO51_11660.
(7) 5-O-(1-Carboxyvinyl)-3-phosphoshikimate => Chorismate. 5-O-(1-Carboxyvinyl)-3-phosphoshikimate <=> Chorismate + Orthophosphate (R01714, EC 4.2.3.5). Catalysed by chorismate synthase: aroC (HNO51_14360).

Reaction sequence 5
(1) Chorismate => Anthranilate. Chorismate + Ammonia <=> Anthranilate + Pyruvate + H2O (R00985, EC 4.1.3.27). Catalysed by anthranilate synthase component I: HNO51_14270; anthranilate synthase component II: HNO51_14260. Alternatively: Chorismate + L-Glutamine <=> Anthranilate + Pyruvate + L-Glutamate (R00986, EC 4.1.3.27). Catalysed by anthranilate synthase component I: HNO51_14270; anthranilate synthase component II: HNO51_14260.
(2) Anthranilate => N-(5-Phospho-D-ribosyl)anthranilate. N-(5-Phospho-D-ribosyl)anthranilate + Diphosphate <=> Anthranilate + 5-Phospho-alpha-D-ribose 1-diphosphate (R01073, EC 2.4.2.18). Catalysed by anthranilate phosphoribosyltransferase: trpD (HNO51_14255).
(3) N-(5-Phospho-D-ribosyl)anthranilate <=> 1-(2-Carboxyphenylamino)-1-deoxy-D-ribulose 5-phosphate (R03509, EC 5.3.1.24). Catalysed by phosphoribosylanthranilate isomerase: HNO51_12640.
(4) 1-(2-Carboxyphenylamino)-1-deoxy-D-ribulose 5-phosphate => Indoleglycerol phosphate. 1-(2-Carboxyphenylamino)-1-deoxy-D-ribulose 5-phosphate <=> Indoleglycerol phosphate + CO2 + H2O (R03508, EC 4.1.1.48). Catalysed by indole-3-glycerol phosphate synthase: trpC (HNO51_14250).
(5) Indoleglycerol phosphate => L-Tryptophan. L-Serine + Indoleglycerol phosphate <=> L-Tryptophan + D-Glyceraldehyde 3-phosphate + H2O (R02722, EC 4.2.1.20). Catalysed by tryptophan synthase alpha chain: HNO51_03835, HNO51_12630; tryptophan synthase beta chain: trpB (HNO51_03840), trpB (HNO51_12635).

Reaction sequence 6
(1) L-Glutamate => N-Acetyl-L-glutamate. Acetyl-CoA + L-Glutamate <=> CoA + N-Acetyl-L-glutamate (R00259, EC 2.3.1.1). Catalysed by glutamate N-acetyltransferase / amino-acid N-acetyltransferase: argJ (HNO51_07515); amino-acid N-acetyltransferase: argA (HNO51_03025).
(2) N-Acetyl-L-glutamate => N-Acetyl-L-glutamate 5-phosphate. ATP + N-Acetyl-L-glutamate <=> ADP + N-Acetyl-L-glutamate 5-phosphate (R02649, EC 2.7.2.8). Catalysed by acetylglutamate kinase: argB (HNO51_02365).
(3) N-Acetyl-L-glutamate 5-phosphate => N-Acetyl-L-glutamate 5-semialdehyde. N-Acetyl-L-glutamate 5-semialdehyde + Orthophosphate + NADP+ <=> N-Acetyl-L-glutamate 5-phosphate + NADPH + H+ (R03443, EC 1.2.1.38). Catalysed by N-acetyl-gamma-glutamyl-phosphate reductase: HNO51_20770.
(4) N-Acetyl-L-glutamate 5-semialdehyde => N-Acetylornithine. N-Acetylornithine + 2-Oxoglutarate <=> N-Acetyl-L-glutamate 5-semialdehyde + L-Glutamate (R02283, EC 2.6.1.11). Catalysed by acetylornithine/N-succinyldiaminopimelate aminotransferase: HNO51_17415.
(5) N-Acetylornithine => L-Ornithine. N-Acetylornithine + H2O <=> Acetate + L-Ornithine (R00669, EC 3.5.1.16). Catalysed by acetylornithine deacetylase: argE (HNO51_05890), HNO51_07290. Alternatively: N-Acetylornithine + L-Glutamate <=> L-Ornithine + N-Acetyl-L-glutamate (R02282, EC 2.3.1.35). Catalysed by glutamate N-acetyltransferase / amino-acid N-acetyltransferase: argJ.

Reaction sequence 7
(1) Glycerone phosphate <=> D-Glyceraldehyde 3-phosphate. D-Glyceraldehyde 3-phosphate <=> Glycerone phosphate (R01015, EC 5.3.1.1). Catalysed by triosephosphate isomerase (TIM): HNO51_19725.
(2) D-Glyceraldehyde 3-phosphate <=> 3-Phospho-D-glyceroyl phosphate. D-Glyceraldehyde 3-phosphate + Orthophosphate + NAD+ <=> 3-Phospho-D-glyceroyl phosphate + NADH + H+ (R01061, EC 1.2.1.12). Catalysed by glyceraldehyde 3-phosphate dehydrogenase (phosphorylating): HNO51_12785, gap (HNO51_19870).
(3) 3-Phospho-D-glyceroyl phosphate <=> 3-Phospho-D-glycerate. ATP + 3-Phospho-D-glycerate <=> ADP + 3-Phospho-D-glyceroyl phosphate (R01512, EC 2.7.2.3). Catalysed by phosphoglycerate kinase: HNO51_01845.
(4) 3-Phospho-D-glycerate <=> 2-Phospho-D-glycerate. 2-Phospho-D-glycerate <=> 3-Phospho-D-glycerate (R01518, EC 5.4.2.11, 5.4.2.12). Catalysed by 2,3-bisphosphoglycerate-independent phosphoglycerate mutase: HNO51_00145; 2,3-bisphosphoglycerate-dependent phosphoglycerate mutase: HNO51_20195.
(5) 2-Phospho-D-glycerate <=> Phosphoenolpyruvate. 2-Phospho-D-glycerate <=> Phosphoenolpyruvate + H2O (R00658, EC 4.2.1.11). Catalysed by enolase 1/2/3: eno (HNO51_02785).
(6) Phosphoenolpyruvate => Pyruvate. ATP + Pyruvate <=> ADP + Phosphoenolpyruvate (R00200, EC 2.7.1.40). Catalysed by pyruvate kinase: pyk (HNO51_16150), pyk (HNO51_19875).

Reaction sequence 8
(1) L-Aspartate => 4-Phospho-L-aspartate. Reaction R00480 (HNO51_02825, HNO51_19860), as in step 1 of reaction sequence 2.
(2) 4-Phospho-L-aspartate => L-Aspartate 4-semialdehyde. Reaction R02291 (asd), as in step 2 of reaction sequence 2.
(3) L-Aspartate 4-semialdehyde => L-Homoserine. L-Homoserine + NAD+ <=> L-Aspartate 4-semialdehyde + NADH + H+ (R01773, EC 1.1.1.3). Catalysed by homoserine dehydrogenase: HNO51_02245. Alternatively: L-Homoserine + NADP+ <=> L-Aspartate 4-semialdehyde + NADPH + H+ (R01775, EC 1.1.1.3). Catalysed by homoserine dehydrogenase: HNO51_02245.
(4) L-Homoserine => O-Phospho-L-homoserine. ATP + L-Homoserine <=> ADP + O-Phospho-L-homoserine (R01771, EC 2.7.1.39). Catalysed by homoserine kinase type II: HNO51_19390.
(5) O-Phospho-L-homoserine => L-Threonine. O-Phospho-L-homoserine + H2O <=> L-Threonine + Orthophosphate (R01466, EC 4.2.3.1). Catalysed by threonine synthase: HNO51_02250.

Reaction sequence 9
(1) D-Fructose 6-phosphate + D-Glyceraldehyde 3-phosphate <=> D-Erythrose 4-phosphate + D-Xylulose 5-phosphate (R01067, EC 2.2.1.1). Catalysed by transketolase: tkt (HNO51_01870).
(2) D-Erythrose 4-phosphate + D-Fructose 6-phosphate <=> Sedoheptulose 7-phosphate + D-Glyceraldehyde 3-phosphate. Sedoheptulose 7-phosphate + D-Glyceraldehyde 3-phosphate <=> D-Erythrose 4-phosphate + D-Fructose 6-phosphate (R08575, EC 2.2.1.2). Catalysed by transaldolase: tal (HNO51_06380), tal (HNO51_07400).
(3) Sedoheptulose 7-phosphate + D-Glyceraldehyde 3-phosphate <=> D-Ribose 5-phosphate + D-Xylulose 5-phosphate (R01641, EC 2.2.1.1). Catalysed by transketolase: tkt.
(4) D-Xylulose 5-phosphate <=> D-Ribulose 5-phosphate. D-Ribulose 5-phosphate <=> D-Xylulose 5-phosphate (R01529, EC 5.1.3.1). Catalysed by ribulose-phosphate 3-epimerase: rpe (HNO51_14290).
(5) D-Ribulose 5-phosphate <=> D-Ribose 5-phosphate. D-Ribose 5-phosphate <=> D-Ribulose 5-phosphate (R01056, EC 5.3.1.6). Catalysed by ribose 5-phosphate isomerase A: rpiA (HNO51_00090).

Reaction sequence 10
(1) 3-Phospho-D-glycerate <=> 3-Phosphonooxypyruvate. 3-Phospho-D-glycerate + NAD+ <=> 3-Phosphonooxypyruvate + NADH + H+ (R01513, EC 1.1.1.95). Catalysed by D-3-phosphoglycerate dehydrogenase / 2-oxoglutarate reductase: serA (HNO51_00435), HNO51_16885.
(2) 3-Phosphonooxypyruvate <=> O-Phospho-L-serine. O-Phospho-L-serine + 2-Oxoglutarate <=> 3-Phosphonooxypyruvate + L-Glutamate (R04173, EC 2.6.1.52). Catalysed by phosphoserine aminotransferase: serC (HNO51_11670), serC (HNO51_15980).
(3) O-Phospho-L-serine => L-Serine. O-Phospho-L-serine + H2O <=> L-Serine + Orthophosphate (R00582, EC 3.1.3.3). Catalysed by phosphoserine phosphatase: serB (HNO51_14675).

Reaction sequence 11
(1) Oxaloacetate + Acetyl-CoA => Citrate. Citrate + CoA <=> Acetyl-CoA + H2O + Oxaloacetate (R00351, EC 2.3.3.1, 2.3.3.5). Catalysed by citrate synthase: gltA (HNO51_06495); 2-methylcitrate synthase: prpC (HNO51_14170).
(2) Citrate => Isocitrate. Citrate <=> cis-Aconitate + H2O (R01325, EC 4.2.1.3). Catalysed by aconitate hydratase: acnA (HNO51_02440), HNO51_07065; aconitate hydratase 2 / 2-methylisocitrate dehydratase: acnB (HNO51_09690). Then: Isocitrate <=> cis-Aconitate + H2O (R01900, EC 4.2.1.3). Catalysed by aconitate hydratase: acnA, HNO51_07065; aconitate hydratase 2 / 2-methylisocitrate dehydratase: acnB. Alternatively: Citrate <=> Isocitrate (R01324, EC 4.2.1.3). Catalysed by aconitate hydratase: acnA, HNO51_07065; aconitate hydratase 2 / 2-methylisocitrate dehydratase: acnB.
(3) Isocitrate => 2-Oxoglutarate. Isocitrate + NADP+ <=> Oxalosuccinate + NADPH + H+ (R01899, EC 1.1.1.42). Catalysed by isocitrate dehydrogenase: icd (HNO51_06780). Then: Oxalosuccinate <=> 2-Oxoglutarate + CO2 (R00268, EC 1.1.1.42). Catalysed by isocitrate dehydrogenase: icd. Alternatively: Isocitrate + NADP+ <=> 2-Oxoglutarate + CO2 + NADPH + H+ (R00267, EC 1.1.1.42). Catalysed by isocitrate dehydrogenase: icd.

Reaction sequence 12
(1) L-Glutamate => L-Glutamyl 5-phosphate. ATP + L-Glutamate <=> ADP + L-Glutamyl 5-phosphate (R00239, EC 2.7.2.11). Catalysed by glutamate 5-kinase: HNO51_18065.
(2) L-Glutamyl 5-phosphate => L-Glutamate 5-semialdehyde. L-Glutamate 5-semialdehyde + Orthophosphate + NADP+ <=> L-Glutamyl 5-phosphate + NADPH + H+ (R03313, EC 1.2.1.41). Catalysed by glutamate-5-semialdehyde dehydrogenase: HNO51_12905.
(3) L-Glutamate 5-semialdehyde => (S)-1-Pyrroline-5-carboxylate. L-Glutamate 5-semialdehyde <=> (S)-1-Pyrroline-5-carboxylate + H2O (R03314). Non-enzymatic.
(4) (S)-1-Pyrroline-5-carboxylate => L-Proline. L-Proline + NADP+ <=> (S)-1-Pyrroline-5-carboxylate + NADPH + H+ (R01251, EC 1.5.1.2). Catalysed by pyrroline-5-carboxylate reductase: HNO51_19580.

Reaction sequence 13
(1) Carbamoyl phosphate + L-Ornithine => L-Citrulline. Carbamoyl phosphate + L-Ornithine <=> Orthophosphate + L-Citrulline (R01398, EC 2.1.3.3). Catalysed by ornithine carbamoyltransferase: argF (HNO51_11925).
(2) L-Citrulline + L-Aspartate => N-(L-Arginino)succinate. ATP + L-Citrulline + L-Aspartate <=> AMP + Diphosphate + N-(L-Arginino)succinate (R01954, EC 6.3.4.5). Catalysed by argininosuccinate synthase: HNO51_11905.
(3) N-(L-Arginino)succinate => L-Arginine + Fumarate. N-(L-Arginino)succinate <=> Fumarate + L-Arginine (R01086, EC 4.3.2.1). Catalysed by argininosuccinate lyase: argH (HNO51_19935).

Reaction sequence 14
(1) L-Serine => O-Acetyl-L-serine. L-Serine + Acetyl-CoA <=> O-Acetyl-L-serine + CoA (R00586, EC 2.3.1.30). Catalysed by serine O-acetyltransferase: cysE (HNO51_17620).
(2) O-Acetyl-L-serine + Hydrogen sulfide => L-Cysteine. O-Acetyl-L-serine + Hydrogen sulfide <=> L-Cysteine + Acetate (R00897, EC 2.5.1.47). Catalysed by cysteine synthase: cysK (HNO51_08900).

Reaction sequence 15 (genes listed for only part of it)
(1) L-Aspartate => 4-Phospho-L-aspartate. Reaction R00480 (HNO51_02825, HNO51_19860), as in step 1 of reaction sequence 2.
(2) 4-Phospho-L-aspartate => L-Aspartate 4-semialdehyde. Reaction R02291 (asd), as in step 2 of reaction sequence 2.
(3) L-Aspartate 4-semialdehyde => L-Homoserine. Reaction R01773 (HNO51_02245), as in step 3 of reaction sequence 8. Alternatively: Reaction R01775 (HNO51_02245), as in step 3 of reaction sequence 8.
(4) L-Homoserine => O-Succinyl-L-homoserine. Succinyl-CoA + L-Homoserine <=> CoA + O-Succinyl-L-homoserine (R01777, EC 2.3.1.46). Catalysed by homoserine O-acetyltransferase/O-succinyltransferase: HNO51_18550, HNO51_19590.
(5) O-Succinyl-L-homoserine => L-Cystathionine. Reaction R03260. No gene is listed for this step.
(6) From the product of step 3: L-Homoserine => O-Phospho-L-homoserine. Reaction R01771 (HNO51_19390), as in step 4 of reaction sequence 8.
(7) O-Phospho-L-homoserine => L-Cystathionine. Reaction R13363. No gene is listed for this step.
(8) L-Cystathionine => L-Homocysteine. L-Cystathionine + H2O <=> L-Homocysteine + Ammonia + Pyruvate (R01286, EC 4.4.1.13). Catalysed by cysteine-S-conjugate beta-lyase: HNO51_02115.
(9) L-Homocysteine => L-Methionine. 5-Methyltetrahydrofolate + L-Homocysteine <=> Tetrahydrofolate + L-Methionine (R00946, EC 2.1.1.13). Catalysed by 5-methyltetrahydrofolate--homocysteine methyltransferase: bmt (HNO51_01020). Alternatively: 5-Methyltetrahydropteroyltri-L-glutamate + L-Homocysteine <=> Tetrahydropteroyltri-L-glutamate + L-Methionine (R04405, EC 2.1.1.14). Catalysed by 5-methyltetrahydropteroyltriglutamate--homocysteine methyltransferase: metE (HNO51_17955).

Reaction sequence 16
(1) Chorismate <=> Prephenate (R01715, EC 5.4.99.5). Catalysed by chorismate mutase: aroQ (HNO51_03480); chorismate mutase / prephenate dehydratase: pheA (HNO51_11665).
(2) Prephenate => Phenylpyruvate. Prephenate <=> Phenylpyruvate + H2O + CO2 (R01373, EC 4.2.1.51). Catalysed by chorismate mutase / prephenate dehydratase: pheA.
(3) Phenylpyruvate => L-Phenylalanine. L-Phenylalanine + 2-Oxoglutarate <=> Phenylpyruvate + L-Glutamate (R00694, EC 2.6.1.1, 2.6.1.9). Catalysed by aspartate aminotransferase: HNO51_12560; histidinol-phosphate aminotransferase: HNO51_10025, HNO51_19515.

Reaction sequence 17 (genes listed for only part of it)
(1) Pyruvate => (R)-2-Methylmalate. Reaction R07399. No gene is listed for this step.
(2) (R)-2-Methylmalate => 2-Methylmaleate. (R)-2-Methylmalate <=> 2-Methylmaleate + H2O (R03896, EC 4.2.1.35). Catalysed by 3-isopropylmalate/(R)-2-methylmalate dehydratase large subunit: leuC (HNO51_12670); 3-isopropylmalate/(R)-2-methylmalate dehydratase small subunit: leuD (HNO51_12665).
(3) 2-Methylmaleate => D-erythro-3-Methylmalate. 2-Methylmaleate + H2O <=> D-erythro-3-Methylmalate (R03898, EC 4.2.1.35). Catalysed by 3-isopropylmalate/(R)-2-methylmalate dehydratase large subunit: leuC; 3-isopropylmalate/(R)-2-methylmalate dehydratase small subunit: leuD.
(4) D-erythro-3-Methylmalate => 2-Oxobutanoate. 2-Oxobutanoate + CO2 + NADH + H+ <=> D-erythro-3-Methylmalate + NAD+ (R00994, EC 1.1.1.85). Catalysed by 3-isopropylmalate dehydrogenase: leuB (HNO51_12660).

Reaction sequence 18 (genes listed for only part of it)
(1) L-Methionine => S-Adenosyl-L-methionine. Orthophosphate + Diphosphate + S-Adenosyl-L-methionine <=> ATP + L-Methionine + H2O (R00177, EC 2.5.1.6). Catalysed by S-adenosylmethionine synthetase: HNO51_01875, HNO51_11460.
(2) S-Adenosyl-L-methionine => S-Adenosyl-L-homocysteine. Reaction R10404. No gene is listed for this step.
(3) S-Adenosyl-L-homocysteine => S-Ribosyl-L-homocysteine. S-Adenosyl-L-homocysteine + H2O <=> S-Ribosyl-L-homocysteine + Adenine (R00194, EC 3.2.2.9). Catalysed by adenosylhomocysteine nucleosidase: mtnN (HNO51_10085), HNO51_17035.
(4) S-Ribosyl-L-homocysteine => L-Homocysteine. S-Ribosyl-L-homocysteine <=> (S)-4,5-Dihydroxypentane-2,3-dione + L-Homocysteine (R01291, EC 4.4.1.21). Catalysed by S-ribosylhomocysteine lyase: HNO51_10090.
(5) L-Homocysteine => L-Cystathionine. Reaction R10305. No gene is listed for this step.
(6) L-Cystathionine => L-Cysteine. Reaction R01001. No gene is listed for this step.

Reaction sequence 19 (genes listed for only part of it)
(1) D-Ribulose 5-phosphate + Formaldehyde <=> D-arabino-Hex-3-ulose 6-phosphate. Reaction R05338. No gene is listed for this step.
(2) D-arabino-Hex-3-ulose 6-phosphate <=> D-Fructose 6-phosphate. Reaction R05339. No gene is listed for this step.
(3) D-Fructose 6-phosphate <=> D-Fructose 1,6-bisphosphate. ATP + D-Fructose 6-phosphate <=> ADP + D-Fructose 1,6-bisphosphate (R00756, EC 2.7.1.11). Catalysed by ATP-dependent phosphofructokinase / diphosphate-dependent phosphofructokinase: HNO51_12940.
(4) D-Fructose 1,6-bisphosphate <=> D-Glyceraldehyde 3-phosphate. D-Fructose 1,6-bisphosphate <=> Glycerone phosphate + D-Glyceraldehyde 3-phosphate (R01068, EC 4.1.2.13). Catalysed by fructose-bisphosphate aldolase, class II: HNO51_01840; fructose-bisphosphate aldolase, class I: HNO51_01865.

Further reactions
N-Acetyl-L-citrulline => L-Citrulline. N-Acetyl-L-citrulline + H2O <=> Acetate + L-Citrulline (R09107, EC 3.5.1.16). Catalysed by acetylornithine deacetylase: argE, HNO51_07290.
L-Threonine => 2-Oxobutanoate. L-Threonine <=> 2-Oxobutanoate + Ammonia (R00996, EC 4.3.1.19). Catalysed by threonine dehydratase: ilvA (HNO51_00095), HNO51_08560, eutB (HNO51_15740).
Prephenate => 3-(4-Hydroxyphenyl)pyruvate. Prephenate + NAD+ <=> 3-(4-Hydroxyphenyl)pyruvate + CO2 + NADH + H+ (R01728, EC 1.3.1.12). Catalysed by cyclohexadieny/prephenate dehydrogenase / 3-phosphoshikimate 1-carboxyvinyltransferase: HNO51_11660.
3-(4-Hydroxyphenyl)pyruvate => L-Tyrosine. L-Tyrosine + 2-Oxoglutarate <=> 3-(4-Hydroxyphenyl)pyruvate + L-Glutamate (R00734, EC 2.6.1.1, 2.6.1.9). Catalysed by aspartate aminotransferase: HNO51_12560; histidinol-phosphate aminotransferase: HNO51_10025, HNO51_19515.
L-Arogenate => L-Tyrosine. L-Arogenate + NAD+ <=> L-Tyrosine + CO2 + NADH + H+ (R00732, EC 1.3.1.43). Catalysed by cyclohexadieny/prephenate dehydrogenase / 3-phosphoshikimate 1-carboxyvinyltransferase: HNO51_11660.
L-Arogenate => L-Phenylalanine. L-Arogenate <=> L-Phenylalanine + H2O + CO2 (R00691, EC 4.2.1.51). Catalysed by chorismate mutase / prephenate dehydratase: pheA.
D-Ribose 5-phosphate => 5-Phospho-alpha-D-ribose 1-diphosphate. ATP + D-Ribose 5-phosphate <=> AMP + 5-Phospho-alpha-D-ribose 1-diphosphate (R01049, EC 2.7.6.1). Catalysed by ribose-phosphate pyrophosphokinase: HNO51_13535, HNO51_13985.
L-Aspartate 4-semialdehyde => L-2,4-Diaminobutanoate. L-Glutamate + L-Aspartate 4-semialdehyde <=> 2-Oxoglutarate + L-2,4-Diaminobutanoate (R06977, EC 2.6.1.76). Catalysed by diaminobutyrate-2-oxoglutarate transaminase: ectB (HNO51_10670).
Pyruvate => Oxaloacetate. ATP + Pyruvate + HCO3- <=> ADP + Orthophosphate + Oxaloacetate (R00344, EC 6.4.1.1). Catalysed by pyruvate carboxylase subunit A: HNO51_12840.
3-Methyl-2-oxobutanoic acid => alpha-Isopropylmalate. alpha-Isopropylmalate + CoA <=> Acetyl-CoA + 3-Methyl-2-oxobutanoic acid + H2O (R01213, EC 2.3.3.13). Catalysed by 2-isopropylmalate synthase: leuA (HNO51_14645).
alpha-Isopropylmalate => (2R,3S)-3-Isopropylmalate. (2R,3S)-3-Isopropylmalate <=> alpha-Isopropylmalate (R10170, EC 4.2.1.33). Catalysed by 3-isopropylmalate/(R)-2-methylmalate dehydratase large subunit: leuC; 3-isopropylmalate/(R)-2-methylmalate dehydratase small subunit: leuD.
(2R,3S)-3-Isopropylmalate => 4-Methyl-2-oxopentanoate. (2R,3S)-3-Isopropylmalate + NAD+ <=> 4-Methyl-2-oxopentanoate + CO2 + NADH + H+ (R10052, EC 1.1.1.85). Catalysed by 3-isopropylmalate dehydrogenase: leuB.
L-Aspartate <=> Oxaloacetate. L-Aspartate + 2-Oxoglutarate <=> Oxaloacetate + L-Glutamate (R00355, EC 2.6.1.1). Catalysed by aspartate aminotransferase: HNO51_12560.
L-Aspartate => L-Asparagine. ATP + L-Aspartate + L-Glutamine + H2O <=> AMP + Diphosphate + L-Asparagine + L-Glutamate (R00578, EC 6.3.5.4). Catalysed by asparagine synthase (glutamine-hydrolysing): HNO51_11020.
L-Glutamate => L-Glutamine. ATP + L-Glutamate + Ammonia <=> ADP + Orthophosphate + L-Glutamine (R00253, EC 6.3.1.2). Catalysed by glutamine synthetase: glnA (HNO51_01685), HNO51_13450, HNO51_13485, HNO51_16645.
L-Glutamine => L-Glutamate. 2 L-Glutamate + NADP+ <=> L-Glutamine + 2-Oxoglutarate + NADPH + H+ (R00114, EC 1.4.1.13). Catalysed by glutamate synthase (NADPH) large chain: gltB (HNO51_02760); glutamate synthase (NADPH) small chain: HNO51_02765.
Glycine <=> L-Serine. 5,10-Methylenetetrahydrofolate + Glycine + H2O <=> Tetrahydrofolate + L-Serine (R00945, EC 2.1.2.1). Catalysed by glycine hydroxymethyltransferase: HNO51_01300, HNO51_15365.
L-Serine => Pyruvate. L-Serine <=> Pyruvate + Ammonia (R00220, EC 4.3.1.17, 4.3.1.19). Catalysed by L-serine dehydratase: HNO51_04915; threonine dehydratase: ilvA, HNO51_08560, eutB.
2-Oxoglutarate <=> L-Glutamate. L-Alanine + 2-Oxoglutarate <=> Pyruvate + L-Glutamate (R00258, EC 2.6.1.2). Catalysed by alanine-synthesizing transaminase: HNO51_06885.
(S)-1-Pyrroline-5-carboxylate => L-Proline. L-Proline + NAD+ <=> (S)-1-Pyrroline-5-carboxylate + NADH + H+ (R01248, EC 1.5.1.2). Catalysed by pyrroline-5-carboxylate reductase: HNO51_19580.
O-Phospho-L-serine => L-Cysteine. O-Phospho-L-serine + Hydrogen sulfide <=> L-Cysteine + Orthophosphate (R07274, EC 2.5.1.47). Catalysed by cysteine synthase: cysK.
L-Phenylalanine => L-Tyrosine. Tetrahydrobiopterin + L-Phenylalanine + Oxygen <=> Dihydrobiopterin + L-Tyrosine + H2O (R01795, EC 1.14.16.1). Catalysed by phenylalanine-4-hydroxylase: HNO51_09150.
O-Acetyl-L-serine => S-Sulfo-L-cysteine. O-Acetyl-L-serine + Thiosulfate <=> S-Sulfo-L-cysteine + Acetate (R03132, EC 2.5.1.144). Catalysed by S-sulfo-L-cysteine synthase (O-acetyl-L-serine-dependent): cysM (HNO51_07880).
L-Histidinol => L-Histidine. L-Histidinol + 2 NAD+ + H2O <=> L-Histidine + 2 NADH + 2 H+ (R01158, EC 1.1.1.23). Catalysed by histidinol dehydrogenase: hisD.
L-Leucine <=> 4-Methyl-2-oxopentanoate. L-Leucine + 2-Oxoglutarate <=> 4-Methyl-2-oxopentanoate + L-Glutamate (R01090, EC 2.6.1.42). Catalysed by branched-chain amino acid aminotransferase: HNO51_09105, HNO51_17865.

This pathway is Biosynthesis of amino acids - Billgrantia sulfidoxydans.
KEGG pathway hsx01230
Class: Pathway map

Modules complete in this genome
Valine/isoleucine biosynthesis, pyruvate => valine / 2-oxobutanoate => isoleucine (M00019)
Serine biosynthesis, glycerate-3P => serine (M00020)
Cysteine biosynthesis, serine => cysteine (M00021)
Shikimate pathway, phosphoenolpyruvate + erythrose-4P => chorismate (M00022)
Tryptophan biosynthesis, chorismate => tryptophan (M00023)
Histidine biosynthesis, PRPP => histidine (M00026)
Ornithine biosynthesis, glutamate => ornithine (M00028)
Ectoine biosynthesis, aspartate => ectoine (M00033)
Citrate cycle, first carbon oxidation, oxaloacetate => 2-oxoglutarate (M00010)
Glycolysis, core module involving three-carbon compounds (M00002)
PRPP biosynthesis, ribose-5P => PRPP (M00005)
Pentose phosphate pathway, non-oxidative phase, fructose-6P => ribose-5P (M00007)
Proline biosynthesis, glutamate => proline (M00015)
Lysine biosynthesis, succinyl-DAP pathway, aspartate => lysine (M00016)
Threonine biosynthesis, aspartate => homoserine => threonine (M00018)
Isoleucine biosynthesis, threonine => 2-oxobutanoate => isoleucine (M00570)
Leucine biosynthesis, 2-oxoisovalerate => 2-oxoisocaproate (M00432)
Arginine biosynthesis, ornithine => arginine (M00844)
